test_model (AzizBenA/iABA974_SoF1_GEM): Phenylalanine metabolism
Organism: an organism or community that the file does not name
3 reactions and 2 genes.
The model file names no subsystems; reactions are grouped by the subsystem or pathway that their identifiers have in BiGG, VMH, KEGG or MetaCyc, so a group may be only a fragment of its pathway.

- H2O + O2 + Phenethylamine -> Hydrogen peroxide + Ammonium + Phenylacetaldehyde in the cytosol. Phenethylamine oxidase (EC 1.4.3.21, 1.4.3.22, 1.4.3.4, 1.4.3.6), no gene assigned.
- Flavin adenine dinucleotide oxidized + H2O + D-phenylalanine + 2 H+ -> Flavin adenine dinucleotide reduced + Ammonium + Phenylpyruvate in the cytosol. D Amino acid dehydrogenase  phe D, encoded by AAFOLC_10305.
- O2 + Phenylpyruvate -> 2-Hydroxyphenylacetate + CO2 in the cytosol. Phenylpyruvate:oxygen oxidoreductase (hydroxylating,decarboxylating) (EC 1.13.11.27), encoded by AAFOLC_01800.

Genes: AAFOLC_10305, AAFOLC_01800